One subsystem of Path2Models BMID000000142596, a genome-scale metabolic model of Haemophilus influenzae (strain R2866): 5 reactions and 4 genes.
The model assigns no subsystems; reactions are grouped by the KEGG pathway of their KEGG reaction, so a group may be only a fragment of its pathway. Arrows are two-way because the pipeline did not curate directions.

reaction | equation | compartment | EC | gene rule | PMID
O3-acetyl-L-serine:hydrogen-sulfide 2-amino-2-carboxyethyltransferase | acetate + L-cysteine zwitterion ⇌ O-acetyl-L-serine zwitterion + hydrogen sulfide | intracellular | 2.5.1.47, 2.5.1.49, 2.5.1.65, 4.2.99.8 | R2866_1297 | -
acetyl-CoA:L-serine O-acetyltransferase | CoA + O-acetyl-L-serine zwitterion ⇌ acetyl-CoA(4-) + L-serine | intracellular | 2.3.1.30 | R2866_1694 | -
O4-succinyl-L-homoserine:hydrogen sulfide S-(3-amino-3-carboxypropyl)transferase | O-succinyl-L-homoserinate(1-) + hydrogen sulfide ⇌ homocysteine zwitterion + succinate(2-) | intracellular | 2.5.1.-, 2.5.1.48, 4.2.99.9 | R2866_0617 | -
3'-Phospho-5'-adenylyl sulfate 3'-phosphohydrolase | H2O + 3'-phosphoadenosine-5'-phosphosulfate ⇌ adenosine 5'-phosphosulfate + phosphate | intracellular | 3.1.3.7 | R2866_0025 | -
ATP:adenylylsulfate 3'-phosphotransferase | H(+) + 3'-phosphoadenosine-5'-phosphosulfate + ADP ⇌ adenosine 5'-phosphosulfate + ATP | intracellular | 2.7.1.25 | R2866_0025 | -

Genes: R2866_0617, R2866_1297, R2866_1694, R2866_0025

Subsystem: Sulfur metabolism